# Cardiolipin Biosynthesis CL(14:0/15:0/18:2(9Z,12Z)/20:4(5Z,8Z,11Z,14Z)) (SMP0096491, PW097514)

Organism: Drosophila melanogaster
Category: Metabolic

## Description
Cardiolipin (CL) is an important component of the inner mitochondrial membrane where it constitutes about 20% of the total lipid composition. It is essential for the optimal function of numerous enzymes that are involved in mitochondrial energy metabolism (Wikipedia). Cardiolipin biosynthesis occurs mainly in the mitochondria, but there also exists an alternative synthesis route for CDP-diacylglycerol that takes place in the endoplasmic reticulum. This second route may supplement this pathway. All membrane-localized enzymes are coloured dark green in the image. First, dihydroxyacetone phosphate (or glycerone phosphate) from glycolysis is used by the cytosolic enzyme glycerol-3-phosphate dehydrogenase [NAD(+)] to synthesize sn-glycerol 3-phosphate. Second, the mitochondrial outer membrane enzyme glycerol-3-phosphate acyltransferase esterifies an acyl-group to the sn-1 position of sn-glycerol 3-phosphate to form 1-acyl-sn-glycerol 3-phosphate (lysophosphatidic acid or LPA). Third, the enzyme 1-acyl-sn-glycerol-3-phosphate acyltransferase converts LPA into phosphatidic acid (PA or 1,2-diacyl-sn-glycerol 3-phosphate) by esterifying an acyl-group to the sn-2 position of the glycerol backbone. PA is then transferred to the inner mitochondrial membrane to continue cardiolipin synthesis. Fourth, magnesium-dependent phosphatidate cytidylyltransferase catalyzes the conversion of PA into CDP-diacylglycerol. Fifth, CDP-diacylglycerol--glycerol-3-phosphate 3-phosphatidyltransferase synthesizes phosphatidylglycerophosphate (PGP). Sixth, phosphatidylglycerophosphatase and protein-tyrosine phosphatase dephosphorylates PGP to form phosphatidylglycerol (PG). Last, cardiolipin synthase catalyzes the synthesis of cardiolipin by transferring a phosphatidyl group from a second CDP-diacylglycerol to PG. It requires a divalent metal cation cofactor.

## Reactions and transport
1. NADH + Dihydroxyacetone phosphate + Hydrogen Ion => NAD + Glycerol 3-phosphate; catalyst: Glycerol-3-phosphate dehydrogenase [NAD(+)], cytoplasmic (Gpdh)
2. Tetradecanoyl-CoA + Glycerol 3-phosphate => Coenzyme A + LPA(14:0/0:0); catalyst: BcDNA.GH07066 (mino)
3. Pentadecanoyl-CoA + LPA(14:0/0:0) => Coenzyme A + PA(14:0/15:0); catalyst: 1-acyl-sn-glycerol-3-phosphate acyltransferase (Agpat1)
4. Transport: PA(14:0/15:0) [Mitochondrial Outer Membrane] => PA(14:0/15:0) [Mitochondrial Inner Membrane]
5. Cytidine triphosphate + PA(14:0/15:0) => CDP-DG(14:0/15:0) + Pyrophosphate; catalyst: Phosphatidate cytidylyltransferase (CdsA-RA); EC 2.7.7.41
6. CDP-DG(14:0/15:0) + Glycerol 3-phosphate => Cytidine monophosphate + PGP(14:0/15:0); catalyst: CDP-diacylglycerol--glycerol-3-phosphate 3-phosphatidyltransferase (PL D); EC 2.7.8.5
7. Water + PGP(14:0/15:0) => PG(14:0/15:0) + Phosphate; catalyst: Phosphatidylglycerophosphatase and protein-tyrosine phosphatase 1 (PTPMT1)
8. PG(14:0/15:0) + CDP-DG(18:2(9Z,12Z)/20:4(5Z,8Z,11Z,14Z)) => Cytidine monophosphate + CL(14:0/15:0/18:2(9Z,12Z)/20:4(5Z,8Z,11Z,14Z)); catalyst: Probable cardiolipin synthase (CMP-forming) (CLS)

## Linked pathways
Glycolysis via Dihydroxyacetone phosphate

## Proteins
Phosphatidate cytidylyltransferase (CdsA-RA, B6IDT4); BcDNA.GH07066 (mino, Q9Y137); 1-acyl-sn-glycerol-3-phosphate acyltransferase (Agpat1, Q9VYJ4); Glycerol-3-phosphate dehydrogenase [NAD(+)], cytoplasmic (Gpdh, Q9VML0); CDP-diacylglycerol--glycerol-3-phosphate 3-phosphatidyltransferase (PL D, Q9VE36); Phosphatidylglycerophosphatase and protein-tyrosine phosphatase 1 (PTPMT1, Q9VCI6); Probable cardiolipin synthase (CMP-forming) (CLS, Q9VBN4)

## Metabolites
CDP-DG(14:0/15:0); CDP-DG(18:2(9Z,12Z)/20:4(5Z,8Z,11Z,14Z)); CL(14:0/15:0/18:2(9Z,12Z)/20:4(5Z,8Z,11Z,14Z)); Coenzyme A; Cytidine monophosphate; Cytidine triphosphate; Dihydroxyacetone phosphate; Glycerol 3-phosphate; Hydrogen Ion; LPA(14:0/0:0); NAD; NADH; PA(14:0/15:0); PG(14:0/15:0); PGP(14:0/15:0); Pentadecanoyl-CoA; Phosphate; Pyrophosphate; Tetradecanoyl-CoA; Water

## References
PMID 21676256, PMID 22409430